Pentose phosphate pathway in Legionella micdadei
Subsystem of 451.12 (emmamglass/PATHGENN), a genome-scale metabolic model of Legionella micdadei. It holds 10 reactions and 14 genes.
The model file names no subsystems; reactions are grouped by the subsystem or pathway that their identifiers have in BiGG, VMH, KEGG or MetaCyc, so a group may be only a fragment of its pathway.
Identifiers like tmc:LMI_0645 are KEGG genes, often of other species, which seem to stand in for this genome's matching genes.

1. Phosphoglucomutase, EC 5.4.2.2, 5.4.2.7
   Ribose 1-phosphate <-> alpha-D-Ribose 5-phosphate  (cytosol)
   Genes: tmc:LMI_0645 or tmc:LMI_0375 or salx:SALLE_v1c03860

2. Transketolase, EC 2.2.1.1
   D-Xylulose5-phosphate + alpha-D-Ribose 5-phosphate <-> Sedoheptulose7-phosphate + Glyceraldehyde3-phosphate  (cytosol)
   Genes: tmc:LMI_2984

3. D-Fructose 6-phosphate:D-glyceraldehyde-3-phosphate glycolaldehyde transferase, EC 2.2.1.1
   D-Xylulose5-phosphate + D-Erythrose4-phosphate <-> 6-O-phosphonato-beta-D-fructofuranose + Glyceraldehyde3-phosphate  (cytosol)
   Genes: tmc:LMI_2984

4. 2-Deoxy-D-Ribose-5-Phosphate Acetaldehyde-Lyase (D-Glyceraldehyde-3-Phosphate-Forming), EC 4.1.2.4
   deoxyribose-5-phosphate <-> Acetaldehyde + Glyceraldehyde3-phosphate  (cytosol)
   Genes: tid:Thein_0176 or tmc:LMI_1796

5. 2-Dehydro-3-Deoxy-D-Gluconate-6-Phosphate D-Glyceraldehyde-3-Phosphate-Lyase, EC 4.1.2.-, 4.1.2.14
   2-Keto-3-deoxy-6-phosphogluconate <-> Pyruvate + Glyceraldehyde3-phosphate  (cytosol)
   Genes: llg:44548918_00844

6. Transaldolase, EC 2.2.1.2
   Glyceraldehyde3-phosphate + Sedoheptulose7-phosphate <-> D-fructose-6-phosphate + D-Erythrose4-phosphate  (cytosol)
   Genes: tmc:LMI_3023

7. 5-phosphoribose pyrophosphorylase, EC 2.7.6.1
   ATP + ribose-5-phosphate <-> AMP + H+ + PRPP  (cytosol)
   Genes: tmc:LMI_1991 or tmc:LMI_0299

8. 2-Deoxy-D-ribose 1-phosphate 1,5-phosphomutase, EC 5.4.2.7
   deoxyribose-1-phosphate <-> deoxyribose-5-phosphate  (cytosol)
   Genes: tmc:LMI_0375

9. 5-phosphoribose isomerase, EC 5.3.1.6
   ribose-5-phosphate <-> D-Ribulose5-phosphate  (cytosol)
   Genes: tmc:LMI_3038 or tmc:LMI_0870 or pcay:FRD00_24375

10. Erythrose-4-Phosphate Epimerase, EC 5.1.3.1
   D-Ribulose5-phosphate <-> D-Xylulose5-phosphate  (cytosol)
   Genes: tmc:LMI_2153

Genes: tmc:LMI_0645, tmc:LMI_0375, salx:SALLE_v1c03860, tmc:LMI_2984, tmc:LMI_1991, tmc:LMI_0299, tid:Thein_0176, tmc:LMI_1796, llg:44548918_00844, tmc:LMI_3038, tmc:LMI_0870, pcay:FRD00_24375, tmc:LMI_3023, tmc:LMI_2153